One carbon pool by folate - Listeria monocytogenes 10403S (serotype 1/2a)
KEGG pathway lmt00670
Organism: Listeria monocytogenes 10403S (serotype 1/2a) (Prokaryotes > Bacteria > Bacilli > Listeria)
Genes are placed on KEGG's reference pathway by orthology. The organism may not use every step.
Class: Metabolism > Metabolism of cofactors and vitamins

[C1-unit interconversion, prokaryotes (module M00140, complete in this genome)]
1) Tetrahydrofolate <=> 5,10-Methylenetetrahydrofolate. 5,10-Methylenetetrahydrofolate + Glycine + H2O <=> Tetrahydrofolate + L-Serine (R00945, EC 2.1.2.1). Catalysed by glycine hydroxymethyltransferase: LMRG_01708.
2) 5,10-Methylenetetrahydrofolate <=> 5,10-Methenyltetrahydrofolate. 5,10-Methylenetetrahydrofolate + NADP+ <=> 5,10-Methenyltetrahydrofolate + NADPH (R01220, EC 1.5.1.5). Catalysed by methylenetetrahydrofolate dehydrogenase (NADP+) / methenyltetrahydrofolate cyclohydrolase: LMRG_00810.
3) 5,10-Methenyltetrahydrofolate <=> 10-Formyltetrahydrofolate. 5,10-Methenyltetrahydrofolate + H2O <=> 10-Formyltetrahydrofolate + H+ (R01655, EC 3.5.4.9). Catalysed by methylenetetrahydrofolate dehydrogenase (NADP+) / methenyltetrahydrofolate cyclohydrolase: LMRG_00810.
4) 10-Formyltetrahydrofolate <=> Tetrahydrofolate. Tetrahydrofolate + Formate + ATP <=> ADP + Orthophosphate + 10-Formyltetrahydrofolate (R00943, EC 6.3.4.3). Catalysed by formate--tetrahydrofolate ligase: LMRG_01023.

[Further reactions]
- 5-Methyltetrahydrofolate <=> Tetrahydrofolate. 5-Methyltetrahydrofolate + L-Homocysteine <=> Tetrahydrofolate + L-Methionine (R00946, EC 2.1.1.13). Catalysed by methionine synthase / methylenetetrahydrofolate reductase (NADH): LMRG_01289.
- Tetrahydrofolate <=> 5,10-Methylenetetrahydrofolate. [Protein]-S8-aminomethyldihydrolipoyllysine + Tetrahydrofolate <=> Dihydrolipoylprotein + 5,10-Methylenetetrahydrofolate + Ammonia (R04125, EC 2.1.2.10). Catalysed by glycine cleavage system T protein (aminomethyltransferase): LMRG_00798.
- 5,10-Methylenetetrahydrofolate <=> Dihydrofolate. dUMP + 5,10-Methylenetetrahydrofolate <=> Dihydrofolate + dTMP (R02101, EC 2.1.1.45). Catalysed by thymidylate synthase: LMRG_01021.
- Dihydrofolate <=> Tetrahydrofolate. Tetrahydrofolate + NAD+ <=> Dihydrofolate + NADH + H+ (R00936, EC 1.5.1.3). Catalysed by dihydrofolate reductase: LMRG_01020.
- Dihydrofolate <=> Tetrahydrofolate. Tetrahydrofolate + NADP+ <=> Dihydrofolate + NADPH + H+ (R00939, EC 1.5.1.3). Catalysed by dihydrofolate reductase: LMRG_01020.
- 5,10-Methylenetetrahydrofolate => 5-Methyltetrahydrofolate. 5-Methyltetrahydrofolate + NAD+ <=> 5,10-Methylenetetrahydrofolate + NADH + H+ (R07168, EC 1.5.1.54). Catalysed by methionine synthase / methylenetetrahydrofolate reductase (NADH): LMRG_01289.
- 5,10-Methenyltetrahydrofolate => Folinic acid. Folinic acid <=> 5,10-Methenyltetrahydrofolate + H2O (R02300, EC 2.1.2.10). Catalysed by glycine cleavage system T protein (aminomethyltransferase): LMRG_00798.
- Folinic acid => 5,10-Methenyltetrahydrofolate. ATP + Folinic acid + H+ <=> ADP + Orthophosphate + 5,10-Methenyltetrahydrofolate (R02301, EC 6.3.3.2). Catalysed by 5-formyltetrahydrofolate cyclo-ligase: LMRG_00786.
- 5,10-Methenyltetrahydrofolate => Tetrahydrofolate. 5'-Phosphoribosylglycinamide + 5,10-Methenyltetrahydrofolate + H2O <=> 5'-Phosphoribosyl-N-formylglycinamide + Tetrahydrofolate (R04326, EC 2.1.2.2). Catalysed by phosphoribosylglycinamide formyltransferase 1: LMRG_02505.
- 10-Formyltetrahydrofolate => Tetrahydrofolate. L-Methionyl-tRNA + 10-Formyltetrahydrofolate <=> Tetrahydrofolate + N-Formylmethionyl-tRNA (R03940, EC 2.1.2.9). Catalysed by methionyl-tRNA formyltransferase: LMRG_00970.
- 10-Formyltetrahydrofolate <=> Tetrahydrofolate. 10-Formyltetrahydrofolate + 5'-Phosphoribosylglycinamide <=> Tetrahydrofolate + 5'-Phosphoribosyl-N-formylglycinamide (R04325, EC 2.1.2.2). Catalysed by phosphoribosylglycinamide formyltransferase 1: LMRG_02505.
- 10-Formyltetrahydrofolate <=> Tetrahydrofolate. 10-Formyltetrahydrofolate + 1-(5'-Phosphoribosyl)-5-amino-4-imidazolecarboxamide <=> Tetrahydrofolate + 1-(5'-Phosphoribosyl)-5-formamido-4-imidazolecarboxamide (R04560, EC 2.1.2.3). Catalysed by phosphoribosylaminoimidazolecarboxamide formyltransferase / IMP cyclohydrolase: LMRG_02506.
- Folate => Tetrahydrofolate. Tetrahydrofolate + 2 NAD+ <=> Folate + 2 NADH + 2 H+ (R00937, EC 1.5.1.3). Catalysed by dihydrofolate reductase: LMRG_01020.
- Folate => Tetrahydrofolate. Tetrahydrofolate + 2 NADP+ <=> Folate + 2 NADPH + 2 H+ (R00940, EC 1.5.1.3). Catalysed by dihydrofolate reductase: LMRG_01020.
- Folate <=> Dihydrofolate. Dihydrofolate + NAD+ <=> Folate + NADH + H+ (R02235, EC 1.5.1.3). Catalysed by dihydrofolate reductase: LMRG_01020.
- Folate <=> Dihydrofolate. Dihydrofolate + NADP+ <=> Folate + NADPH + H+ (R02236, EC 1.5.1.3). Catalysed by dihydrofolate reductase: LMRG_01020.

[Modules complete in this genome]
- C1-unit interconversion, prokaryotes (M00140)
- Glycine cleavage system (M00621)
